DP (cumbof/muODE): S-methyl-5-thio-alpha-D-ribose 1-phosphate degradation II
Organism: an organism or community that the file does not name
5 reactions and 3 genes.

1. O-acetyl-L-homoserine:methanethiol 3-amino-3-carboxypropyltransferase (rxn00453_c0), EC 2.5.1.49
   MTTL + O-Acetyl-L-homoserine → H+ + L-Methionine + Acetate  (cytosol)
   Genes: DS996354_1_222

2. O-acetyl-L-homoserine:hydrogen sulfide S-(3-amino-3-carboxypropyl)transferase (rxn00952_c0), EC 2.5.1.49
   O-Acetyl-L-homoserine + H2S → Homocysteine + Acetate  (cytosol)
   Genes: DS996354_1_222

3. 5-Methylthio-5-deoxy-D-ribose-1-phosphate ketol-isomerase (rxn03057_c0), EC 5.3.1.23
   methylthioribose-1-phosphate ⇌ methylthioribulose-1-phosphate  (cytosol)
   Genes: DS996359_1_167

4. O3-acetyl-L-serine:thiosulfate 2-amino-2-carboxyethyltransferase (reducing, L-cysteine-forming) (rxn05733_c0), EC 2.5.1.49
   O-Acetyl-L-serine + H2S2O3 + trdrd → H+ + Acetate + L-Cysteine + Sulfite + trdox  (cytosol)
   Genes: DS996354_1_222 or DS996360_1_32

5. S-methyl-5-thioribose-1-phosphate isomerase (rxn39251_c0), EC 5.3.1.23
   5-Deoxyribose-1-phosphate ⇌ 5-deoxy-D-ribulose-1-phosphate-c0  (cytosol)
   Genes: DS996359_1_167